Redox Metabolism in an organism or community that the file does not name
Subsystem of SRR9275400.asm1 (Gibbons-Lab/2021_microbiome_course_data), a genome-scale metabolic model of an organism or community that the file does not name. It holds 5 reactions and 4 genes.
The model file names no subsystems; reactions are grouped by the subsystem or pathway that their identifiers have in BiGG, VMH, KEGG or MetaCyc, so a group may be only a fragment of its pathway.

1. Aldehyde dehydrogenase  formaldehyde  NAD, EC 1.2.1.46
   Formaldehyde + H2O + Nicotinamide adenine dinucleotide => Formate + 2 H+ + Nicotinamide adenine dinucleotide - reduced  (cytosol)
   Genes: k79_75_10

2. CYTBD2
   2 H+ [cytosol] + Menaquinol 8 [cytosol] + 0.5 O2 [cytosol] => H2O [cytosol] + 2 H+ [extracellular space] + Menaquinone 8 [cytosol]
   Genes: k79_103_60

3. Nitronate Monooxygenase
   Ethanolamine + Reduced FMN + O2 => Acetaldehyde + FMN C17H19N4O9P + Nitrite + 6 H+  (cytosol)
   Genes: k79_74_11

4. CMCBTFL
   Carboxymycobactin T (R=8 carbon, final carbon is carboxyl group) [cytosol] + Iron (Fe3+) [extracellular space] => Iron(III) chelated carboxymycobactin T (R=8 carbon, final carbon is carboxyl group) [cytosol]
   Genes: k79_272_50

5. CMCBTFU
   Iron(III) chelated carboxymycobactin T (R=8 carbon, final carbon is carboxyl group) => Carboxymycobactin T (R=8 carbon, final carbon is carboxyl group) + Iron (Fe3+) + H+  (cytosol)
   Genes: k79_272_50

Genes: k79_75_10, k79_272_50, k79_103_60, k79_74_11